Cardiolipin Biosynthesis CL(i-13:0/a-13:0/a-17:0/i-24:0)[rac] (SMP0408625)

Organism: Mus musculus
Category: Metabolite Pathway / Metabolic

Summary
Cardiolipin (CL) is an important component of the inner mitochondrial membrane where it constitutes about 20% of the total lipid composition. It is essential for the optimal function of numerous enzymes that are involved in mitochondrial energy metabolism (Wikipedia). Cardiolipin biosynthesis occurs mainly in the mitochondria, but there also exists an alternative synthesis route for CDP-diacylglycerol that takes place in the endoplasmic reticulum. This second route may supplement this pathway. All membrane-localized enzymes are coloured dark green in the image. First, dihydroxyacetone phosphate (or glycerone phosphate) from glycolysis is used by the cytosolic enzyme glycerol-3-phosphate dehydrogenase [NAD(+)] to synthesize sn-glycerol 3-phosphate. Second, the mitochondrial outer membrane enzyme glycerol-3-phosphate acyltransferase esterifies an acyl-group to the sn-1 position of sn-glycerol 3-phosphate to form 1-acyl-sn-glycerol 3-phosphate (lysophosphatidic acid or LPA). Third, the enzyme 1-acyl-sn-glycerol-3-phosphate acyltransferase converts LPA into phosphatidic acid (PA or 1,2-diacyl-sn-glycerol 3-phosphate) by esterifying an acyl-group to the sn-2 position of the glycerol backbone. PA is then transferred to the inner mitochondrial membrane to continue cardiolipin synthesis. Fourth, magnesium-dependent phosphatidate cytidylyltransferase catalyzes the conversion of PA into CDP-diacylglycerol. Fifth, CDP-diacylglycerol--glycerol-3-phosphate 3-phosphatidyltransferase synthesizes phosphatidylglycerophosphate (PGP). Sixth, phosphatidylglycerophosphatase and protein-tyrosine phosphatase dephosphorylates PGP to form phosphatidylglycerol (PG). Last, cardiolipin synthase catalyzes the synthesis of cardiolipin by transferring a phosphatidyl group from a second CDP-diacylglycerol to PG. It requires a divalent metal cation cofactor.

Reactions among these elements
1. Dihydroxyacetone phosphate + NADH => Glycerol 3-phosphate + NAD; catalysed by Glycerol-3-phosphate dehydrogenase [NAD(+)], cytoplasmic (Gpd1)
2. Isotridecanoyl-CoA + Glycerol 3-phosphate => Coenzyme A + LysoPA(i-13:0/0:0); catalysed by Glycerol-3-phosphate acyltransferase
3. LysoPA(i-13:0/0:0) + Anteisotridecanoyl-CoA => PA(i-13:0/a-13:0) + Coenzyme A; catalysed by 1-Acyl-sn-glycerol-3-phosphate acyltransferase epsilon
4. Cytidine triphosphate + PA(i-13:0/a-13:0) => Pyrophosphate + CDP-DG(i-13:0/a-13:0); catalysed by Phosphatidate cytidylyltransferase 2
5. CDP-DG(i-13:0/a-13:0) + Glycerol 3-phosphate => PGP(i-13:0/a-13:0) + Cytidine monophosphate; catalysed by CDP-diacylglycerol--glycerol-3-phosphate 3-phosphatidyltransferase, mitochondrial

Proteins
Glycerol-3-phosphate dehydrogenase [NAD(+)], cytoplasmic (Gpd1, P13707); Glycerol-3-phosphate dehydrogenase [NAD(+)], cytoplasmic (Gpd1, Q5DTS5); 1-Acyl-sn-glycerol-3-phosphate acyltransferase epsilon (Agpat5, Q9D1E8); 1-acyl-sn-glycerol-3-phosphate acyltransferase epsilon (Agpat5, Q8CGN6); Phosphatidate cytidylyltransferase 2 (Cds2, Q99L43); Phosphatidate cytidylyltransferase 2 (Cds2, Q6NSU1); CDP-diacylglycerol--glycerol-3-phosphate 3-phosphatidyltransferase, mitochondrial (Pgs1, Q8BHF7); CDP-diacylglycerol--glycerol-3-phosphate 3-phosphatidyltransferase, mitochondrial (Pgs1, Q8R4R7); Phosphatidylglycerophosphatase and protein-tyrosine phosphatase 1 (Ptpmt1, Q66GT5); Phosphatidylglycerophosphatase and protein-tyrosine phosphatase 1 (Ptpmt1, Q9D622); Glycerol-3-phosphate acyltransferase; Cardiolipin synthase

Genes in the diagram
Gpam, Crls1

Metabolites
Anteisotridecanoyl-CoA; CDP-DG(a-17:0/i-24:0); CDP-DG(i-13:0/a-13:0); Coenzyme A; Cytidine monophosphate; Cytidine triphosphate; Dihydroxyacetone phosphate; Glycerol 3-phosphate; Hydrogen Ion; Isotridecanoyl-CoA; LysoPA(i-13:0/0:0); NAD; NADH; PA(i-13:0/a-13:0); PG(16:0/16:0); PGP(i-13:0/a-13:0); Phosphate; Pyrophosphate; Water

References
PMID 3027100, PMID 3755721, PMID 3015943, PMID 1721057, PMID 16682971, PMID 16141072